FSW8-bin-1_model_KBase_model (celawson87/reverseEcology): Histidine metabolism
Organism: an organism or community that the file does not name
15 reactions and 19 genes.
The model file names no subsystems; reactions are grouped by the subsystem or pathway that their identifiers have in BiGG, VMH, KEGG or MetaCyc, so a group may be only a fragment of its pathway.

reaction | equation | compartment | EC | gene rule | PMID
rxn00789_c0: 1 5 phospho D ribosyl ATP diphosphate phospho alpha D ribosyl transferase | ATP + PRPP → PPi + H+ + Phosphoribosyl-ATP | cytosol_0 | 2.4.2.17 | FSW8-bin-1.genome.CDS.2533 | -
rxn02834_c0: Phosphoribosyl-ATP pyrophosphohydrolase | H2O + Phosphoribosyl-ATP → PPi + 2 H+ + Phosphoribosyl-AMP | cytosol_0 | 3.6.1.31 | FSW8-bin-1.genome.CDS.2538 | -
rxn02835_c0: 1-(5-phospho-D-ribosyl)-AMP 1,6-hydrolase | H2O + Phosphoribosyl-AMP ⇌ phosphoribosylformiminoaicar-phosphate | cytosol_0 | 3.5.4.19 | FSW8-bin-1.genome.CDS.2538 | -
rxn03175_c0: N 5 Phospho D ribosylformimino 5 amino 1 5 phospho D ribosyl 4 imidazolecarboxamide ketol isomerase | H+ + phosphoribosylformiminoaicar-phosphate ⇌ phosphoribulosylformimino-AICAR-phosphate | cytosol_0 | 5.3.1.16 | FSW8-bin-1.genome.CDS.2531 | -
rxn03135_c0: Imidazole-glycerol-3-phosphate synthase | L-Glutamine + phosphoribulosylformimino-AICAR-phosphate → L-Glutamate + 2 H+ + D-erythro-imidazol-glycerol-phosphate + AICAR | cytosol_0 | 2.4.2.-, 4.1.3.-, 4.3.2.10 | (FSW8-bin-1.genome.CDS.2536) and (FSW8-bin-1.genome.CDS.2537) | -
rxn01639_c0: N-Formimino-L-glutamate formiminohydrolase | L-Glutamate + Formamide → H2O + N-Formimino-L-glutamate | cytosol_0 | 3.5.3.8 | ((FSW8-bin-1.genome.CDS.2514)) or ((FSW8-bin-1.genome.CDS.2088)) | -
rxn01641_c0: 5-Formiminotetrahydrofolate:L-glutamate N-formiminotransferase | L-Glutamate + 5-Formiminotetrahydrofolate ⇌ Tetrahydrofolate + N-Formimino-L-glutamate | cytosol_0 | 2.1.2.5 | FSW8-bin-1.genome.CDS.2851 | -
rxn02473_c0: D-erythro-1-(Imidazol-4-yl)glycerol 3-phosphate hydro-lyase | D-erythro-imidazol-glycerol-phosphate → H2O + imidazole acetol-phosphate | cytosol_0 | 4.2.1.19 | FSW8-bin-1.genome.CDS.2535 | -
rxn02160_c0: L-Histidinol-phosphate phosphohydrolase | H2O + L-histidinol-phosphate → Phosphate + L-Histidinol | cytosol_0 | 3.1.3.15 | FSW8-bin-1.genome.CDS.2014 | -
rxn02159_c0: L-Histidinol:NAD+ oxidoreductase | NAD + L-Histidinol ⇌ NADH + H+ + L-Histidinal | cytosol_0 | 1.1.1.23 | ((FSW8-bin-1.genome.CDS.2534)) or ((FSW8-bin-1.genome.CDS.2534)) | -
rxn00863_c0: L-Histidinal:NAD+ oxidoreductase | H2O + NAD + L-Histidinal → NADH + 2 H+ + L-Histidine | cytosol_0 | 1.1.1.23 | ((FSW8-bin-1.genome.CDS.2534)) or ((FSW8-bin-1.genome.CDS.2534)) | -
rxn00867_c0: L histidine ammonia lyase urocanate forming | L-Histidine → NH3 + Urocanate | cytosol_0 | 4.3.1.3 | FSW8-bin-1.genome.CDS.2515 | -
rxn02085_c0: 4,5-Dihydro-4-oxo-5-imidazolepropanoate hydro-lyase | H+ + 4-Imidazolone-5-propanoate ⇌ H2O + Urocanate | cytosol_0 | 4.2.1.49 | FSW8-bin-1.genome.CDS.2516 | -
rxn01642_c0: 4-imidazolone-5-propanoate amidohydrolase | H2O + H+ + 4-Imidazolone-5-propanoate → N-Formimino-L-glutamate | cytosol_0 | 3.5.2.7 | FSW8-bin-1.genome.CDS.2517 | -
rxn02853_c0: Imidazole acetaldehyde:NAD+ oxidoreductase | H2O + NAD + Imidazole acetaldehyde → NADH + 2 H+ + 4-Imidazoleacetate | cytosol_0 | 1.2.1.3 | FSW8-bin-1.genome.CDS.2308 or FSW8-bin-1.genome.CDS.2450 or FSW8-bin-1.genome.CDS.2909 or FSW8-bin-1.genome.CDS.1723 or FSW8-bin-1.genome.CDS.2449 | -

Genes: FSW8-bin-1.genome.CDS.2515, FSW8-bin-1.genome.CDS.2533, FSW8-bin-1.genome.CDS.2014, FSW8-bin-1.genome.CDS.2534, FSW8-bin-1.genome.CDS.2538, FSW8-bin-1.genome.CDS.2531, FSW8-bin-1.genome.CDS.2517, FSW8-bin-1.genome.CDS.2536, FSW8-bin-1.genome.CDS.2537, FSW8-bin-1.genome.CDS.2308, FSW8-bin-1.genome.CDS.2450, FSW8-bin-1.genome.CDS.2909, FSW8-bin-1.genome.CDS.1723, FSW8-bin-1.genome.CDS.2449, FSW8-bin-1.genome.CDS.2514, FSW8-bin-1.genome.CDS.2088, FSW8-bin-1.genome.CDS.2516, FSW8-bin-1.genome.CDS.2535, FSW8-bin-1.genome.CDS.2851